Path2Models BMID000000142073: Terpenoid backbone biosynthesis
Organism: Lactococcus lactis subsp. cremoris (strain NZ9000)
14 reactions and 13 genes.
The model assigns no subsystems; reactions are grouped by the KEGG pathway of their KEGG reaction, so a group may be only a fragment of its pathway. Arrows are two-way because the pipeline did not curate directions.

1. acetyl-CoA:acetoacetyl-CoA C-acetyltransferase (thioester-hydrolysing, carboxymethyl-forming) (MNXR2982_i), EC 2.3.3.10, 4.1.3.5
   H(+) + CoA + (3S)-3-hydroxy-3-methylglutaryl-CoA(5-) <-> acetoacetyl-CoA(4-) + H2O + acetyl-CoA(4-)  (intracellular)
   Genes: LLNZ_04780

2. Acetyl-CoA:acetyl-CoA C-acetyltransferase (MNXR341_i), EC 2.3.1.16, 2.3.1.9
   CoA + acetoacetyl-CoA(4-) <-> 2 acetyl-CoA(4-)  (intracellular)
   Genes: LLNZ_04785

3. 1-Deoxy-D-xylulose-5-phosphate pyruvate-lyase (carboxylating) (MNXR1819_i), EC 2.2.1.7
   H(+) + pyruvate + D-glyceraldehyde 3-phosphate <-> CO(2) + 1-deoxy-D-xylulose 5-phosphate(2-)  (intracellular)
   Genes: LLNZ_03900

4. ATP:(R)-5-diphosphomevalonate carboxy-lyase (adding ATP; isopentenyl-diphosphate-forming) (MNXR55296_i), EC 4.1.1.33
   H(+) + CO(2) + ADP + Isopentenyl diphosphate + phosphate <-> ATP + (R)-Mevalonate-5-diphosphate  (intracellular)
   Genes: LLNZ_02220

5. ATP:(R)-5-phosphomevalonate phosphotransferase (MNXR55839_i), EC 2.7.4.2
   (R)-Mevalonate-5-diphosphate + ADP <-> H(+) + ATP + (R)-5-phosphonatomevalonate(3-)  (intracellular)
   Genes: LLNZ_02225

6. ATP:(R)-mevalonate 5-phosphotransferase (MNXR3507_i), EC 2.7.1.36
   H(+) + (R)-5-phosphonatomevalonate(3-) + ADP <-> ATP + (R)-mevalonate  (intracellular)
   Genes: LLNZ_02215

7. (R)-Mevalonate:NAD+ oxidoreductase (CoA-acetylating) (MNXR14942_i), EC 1.1.1.88
   2 H(+) + 2 NADH(2-) + (3S)-3-hydroxy-3-methylglutaryl-CoA(5-) <-> CoA + (R)-mevalonate + 2 NAD(+)  (intracellular)
   Genes: LLNZ_04790

8. (R)-Mevalonate:NADP+ oxidoreductase (CoA acylating) (MNXR2981_i), EC 1.1.1.34
   2 H(+) + (3S)-3-hydroxy-3-methylglutaryl-CoA(5-) + 2 NADPH <-> CoA + (R)-mevalonate + 2 NADP(+)  (intracellular)
   Genes: LLNZ_04790

9. Isopentenyl-diphosphate delta3-delta2-isomerase (MNXR55657_i), EC 5.3.3.2
   Dimethylallyl diphosphate <-> Isopentenyl diphosphate  (intracellular)
   Genes: LLNZ_02230

10. GPPSYN-RXN (MNXR55238_i), EC 2.5.1.1, 2.5.1.10, 2.5.1.29
   Dimethylallyl diphosphate + Isopentenyl diphosphate <-> Geranyl diphosphate + diphosphate(3-)  (intracellular)
   Genes: LLNZ_08710

11. Geranyl-diphosphate:isopentenyl-diphosphate geranyltrans-transferase (MNXR55607_i), EC 2.5.1.1, 2.5.1.10, 2.5.1.29
   Geranyl diphosphate + Isopentenyl diphosphate <-> diphosphate(3-) + Farnesyl diphosphate  (intracellular)
   Genes: LLNZ_08710

12. (2E,6E)-farnesyl-diphosphate:isopentenyl-diphosphate cistransferase (adding 8 isopentenyl units) (MNXR55990_i), EC 2.5.1.31
   Farnesyl diphosphate + 8 Isopentenyl diphosphate <-> 8 diphosphate(3-) + Undecaprenyl diphosphate  (intracellular)
   Genes: LLNZ_12485

13. trans,trans-Farnesyl-diphosphate:isopentenyl-diphosphate farnesyltranstransferase (MNXR55435_i), EC 2.5.1.29
   Farnesyl diphosphate + Isopentenyl diphosphate <-> diphosphate(3-) + Geranylgeranyl diphosphate  (intracellular)
   Genes: LLNZ_08710

14. (2E,6E)-farnesyl-diphosphate:isopentenyl-diphosphate farnesyltranstransferase (adding 4 isopentenyl units) (MNXR57009_i), EC 2.5.1.30
   Farnesyl diphosphate + 4 Isopentenyl diphosphate <-> 4 diphosphate(3-) + all-trans-Heptaprenyl diphosphate  (intracellular)
   Genes: LLNZ_01020 or LLNZ_05740 or LLNZ_05745